EMBL GEMs Alistipes finegoldii DSM 17242: Xylan Metabolism
Organism: Alistipes finegoldii DSM 17242
4 reactions and 2 genes.
The model file names no subsystems; reactions are grouped by the subsystem or pathway that their identifiers have in BiGG, VMH, KEGG or MetaCyc, so a group may be only a fragment of its pathway.

- H2O + Xylan (4 backbone units, 1 glcur side chain) <-> D-Glucuronate + Xylotetraose in the cytosol. Alpha-glucuronidase, de-branching xylan, no gene assigned.
- 3 H2O + Xylotetraose <-> 4 D-Xylose in the cytosol. Exo-xylosidase, encoded by WP_014775422.1 or WP_014775435.1.
- 2 H2O + Xylotriose <-> 3 D-Xylose in the cytosol. Exo-xylosidase, encoded by WP_014775422.1 or WP_014775435.1.
- H2O + Xylobiose <-> 2 D-Xylose in the cytosol. Exo-xylosidase, encoded by WP_014775422.1 or WP_014775435.1.